oleate biosynthesis IV (anaerobic) in an organism or community that the file does not name
Subsystem of MGYG000316505.gff (ParkinsonLab/ChickenGIT_modeling), a genome-scale metabolic model of an organism or community that the file does not name. It holds 45 reactions and 5 genes.

reaction | equation | compartment | EC | gene rule | PMID
rxn05324_c0: Dodecanoyl-[acyl-carrier protein]:malonyl-CoA C-acyltransferase(decarboxylating, oxoacyl- and enoyl-reducing) | H+ + NADH + (2E)-Dodecenoyl-[acp] => NAD + Dodecanoyl-ACP | cytosol | 2.3.1.85, 2.3.1.86 | MGYG000316505_1_54009_55640 or MGYG000316505_4_27081_27743 or MGYG000316505_4_33151_33915 | -
rxn05345_c0: dodecanoyl-[acyl-carrier-protein]:malonyl-[acyl-carrier-protein] C-acyltransferase (decarboxylating) | H+ + Dodecanoyl-ACP + Malonyl-acyl-carrierprotein- => CO2 + 3-oxotetradecanoyl-acp + ACP | cytosol | 2.3.1.179, 2.3.1.41 | MGYG000316505_1_54009_55640 or MGYG000316505_4_25116_25985 or MGYG000316505_4_27081_27743 or MGYG000316505_4_27783_29009 | -
rxn05329_c0: (3R)-3-Hydroxybutanoyl-[acyl-carrier-protein] hydro-lyase | (R)-3-Hydroxybutanoyl-[acyl-carrier protein] => H2O + But-2-enoyl-[acyl-carrier protein] | cytosol | 4.2.1.59, 4.2.1.58, 4.2.1.60, 4.2.1.61 | - | -
rxn05322_c0: Butyryl-[acyl-carrier protein]:malonyl-CoA C-acyltransferase(decarboxylating, oxoacyl- and enoyl-reducing) | H+ + NADH + But-2-enoyl-[acyl-carrier protein] => NAD + Butyryl-ACP | cytosol | 2.3.1.85, 2.3.1.86 | MGYG000316505_1_54009_55640 or MGYG000316505_4_27081_27743 or MGYG000316505_4_33151_33915 | -
rxn05346_c0: butyryl-[acyl-carrier protein]:malonyl-[acyl-carrier-protein] C-acyltransferase (decarboxylating) | H+ + Butyryl-ACP + Malonyl-acyl-carrierprotein- => CO2 + 3-Oxohexanoyl-[acp] + ACP | cytosol | 2.3.1.179, 2.3.1.41 | MGYG000316505_1_54009_55640 or MGYG000316505_4_25116_25985 or MGYG000316505_4_27081_27743 or MGYG000316505_4_27783_29009 | -
rxn07981_c0: 3-hydroxyacyl-[acyl-carrier-protein] dehydratase (n-C4:0) | (R)-3-Hydroxyacyl-[acyl-carrier protein] <=> H2O + But-2-enoyl-[acyl-carrier protein] | cytosol | 4.2.1.59, 4.2.1.58, 4.2.1.60, 4.2.1.61 | - | -
rxn05330_c0: (3R)-3-Hydroxybutanoyl-[acyl-carrier-protein] hydro-lyase | D-3-Hydroxyhexanoyl-[acp] <=> H2O + (2E)-Hexenoyl-[acp] | cytosol | 2.3.1.85, 2.3.1.86 | MGYG000316505_1_54009_55640 or MGYG000316505_4_27081_27743 | -
rxn05326_c0: Hexanoyl-[acyl-carrier protein]:malonyl-CoA C-acyltransferase(decarboxylating, oxoacyl- and enoyl-reducing) | H+ + NADH + (2E)-Hexenoyl-[acp] => NAD + Hexanoyl-ACP | cytosol | 2.3.1.85, 2.3.1.86 | MGYG000316505_1_54009_55640 or MGYG000316505_4_27081_27743 or MGYG000316505_4_33151_33915 | -
rxn05350_c0: hexanoyl-[acyl-carrier protein]:malonyl-[acyl-carrier-protein] C-acyltransferase (decarboxylating) | H+ + Hexanoyl-ACP + Malonyl-acyl-carrierprotein- => CO2 + 3-oxooctanoyl-acp + ACP | cytosol | 2.3.1.179, 2.3.1.41 | MGYG000316505_1_54009_55640 or MGYG000316505_4_25116_25985 or MGYG000316505_4_27081_27743 or MGYG000316505_4_27783_29009 | -
rxn05332_c0: (3R)-3-Hydroxypalmitoyl-[acyl-carrier-protein] hydro-lyase | R-3-hydroxypalmitoyl-acyl-carrierprotein- <=> H2O + (2E)-Hexadecenoyl-[acp] | cytosol | 2.3.1.85, 2.3.1.86 | MGYG000316505_1_54009_55640 or MGYG000316505_4_27081_27743 | -
rxn05328_c0: Hexadecanoyl-[acyl-carrier protein]:malonyl-CoA C-acyltransferase(decarboxylating, oxoacyl- and enoyl-reducing) | H+ + NADH + (2E)-Hexadecenoyl-[acp] => NAD + hexadecanoyl-acp | cytosol | 2.3.1.85, 2.3.1.86 | MGYG000316505_1_54009_55640 or MGYG000316505_4_27081_27743 or MGYG000316505_4_33151_33915 | -
rxn08392_c0: trans hexadecenoyl-[acp] reductase | H+ + NADH + (2E)-Hexadecenoyl-[acp] => NAD + Palmitoyl-ACP | cytosol | 1.3.1.9 | MGYG000316505_4_33151_33915 | -
rxn08001_c0: 3-oxoacyl-[acyl-carrier-protein] synthase (n-C18:0) | H+ + Malonyl-acyl-carrierprotein- + Palmitoyl-ACP => CO2 + ACP + 3-Oxooctadecanoyl-[acyl-carrier protein] | cytosol | 2.3.1.179, 2.3.1.41 | MGYG000316505_4_27783_29009 | -
rxn05333_c0: (3R)-3-Hydroxybutanoyl-[acyl-carrier-protein] hydro-lyase | (R)-3-Hydroxydecanoyl-[acyl-carrier protein] <=> H2O + (2E)-Decenoyl-[acp] | cytosol | 2.3.1.85, 2.3.1.86 | MGYG000316505_1_54009_55640 or MGYG000316505_4_27081_27743 | -
rxn05327_c0: Decanoyl-[acyl-carrier protein]:malonyl-CoA C-acyltransferase(decarboxylating, oxoacyl- and enoyl-reducing) | H+ + NADH + (2E)-Decenoyl-[acp] => NAD + Decanoyl-ACP | cytosol | 2.3.1.85, 2.3.1.86 | MGYG000316505_1_54009_55640 or MGYG000316505_4_27081_27743 or MGYG000316505_4_33151_33915 | -
rxn05348_c0: Decanoyl-[acyl-carrier protein]:malonyl-[acyl-carrier-protein] C-acyltransferase (decarboxylating) | H+ + Decanoyl-ACP + Malonyl-acyl-carrierprotein- => CO2 + 3-oxododecanoyl-acp + ACP | cytosol | 2.3.1.179, 2.3.1.41 | MGYG000316505_1_54009_55640 or MGYG000316505_4_25116_25985 or MGYG000316505_4_27081_27743 or MGYG000316505_4_27783_29009 | -
rxn05334_c0: (3R)-3-Hydroxybutanoyl-[acyl-carrier-protein] hydro-lyase | (R)-3-Hydroxyoctanoyl-[acyl-carrier protein] => H2O + (2E)-Octenoyl-[acp] | cytosol | 2.3.1.85, 2.3.1.86 | MGYG000316505_1_54009_55640 or MGYG000316505_4_27081_27743 | -
rxn05325_c0: Octanoyl-[acyl-carrier protein]:malonyl-CoA C-acyltransferase(decarboxylating, oxoacyl- and enoyl-reducing) | H+ + NADH + (2E)-Octenoyl-[acp] => NAD + Octanoyl-ACP | cytosol | 2.3.1.85, 2.3.1.86 | MGYG000316505_1_54009_55640 or MGYG000316505_4_27081_27743 or MGYG000316505_4_33151_33915 | -
rxn05343_c0: Octanoyl-[acyl-carrier protein]:malonyl-[acyl-carrier-protein] C-acyltransferase (decarboxylating) | H+ + Octanoyl-ACP + Malonyl-acyl-carrierprotein- => CO2 + 3-oxodecanoyl-acp + ACP | cytosol | 2.3.1.179, 2.3.1.41 | MGYG000316505_1_54009_55640 or MGYG000316505_4_25116_25985 or MGYG000316505_4_27081_27743 or MGYG000316505_4_27783_29009 | -
rxn05335_c0: (3R)-3-Hydroxypalmitoyl-[acyl-carrier-protein] hydro-lyase | HMA <=> H2O + (2E)-Tetradecenoyl-[acp] | cytosol | 2.3.1.85, 2.3.1.86 | MGYG000316505_1_54009_55640 or MGYG000316505_4_27081_27743 | -
rxn05323_c0: Tetradecanoyl-[acyl-carrier protein]:malonyl-CoA C-acyltransferase(decarboxylating, oxoacyl- and enoyl-reducing) | H+ + NADH + (2E)-Tetradecenoyl-[acp] => NAD + Myristoyl-ACP | cytosol | 2.3.1.85, 2.3.1.86 | MGYG000316505_1_54009_55640 or MGYG000316505_4_27081_27743 or MGYG000316505_4_33151_33915 | -
rxn05344_c0: Tetradecanoyl-[acyl-carrier protein]:malonyl-[acyl-carrier-protein] C-acyltransferase (decarboxylating) | H+ + Myristoyl-ACP + Malonyl-acyl-carrierprotein- => CO2 + 3-oxohexadecanoyl-acp + ACP | cytosol | 2.3.1.179, 2.3.1.41 | MGYG000316505_1_54009_55640 or MGYG000316505_4_25116_25985 or MGYG000316505_4_27081_27743 or MGYG000316505_4_27783_29009 | -
rxn05994_c0: acyl-[acyl-carrier-protein]:NAD+ oxidoreductase | H+ + NADH + trans-2,3-Dehydroacyl-[acyl-carrier protein] => NAD + Acyl-[acyl-carrier protein] | cytosol | 1.3.1.9 | MGYG000316505_4_33151_33915 | -
rxn06698_c0: (3R)-3-Hydroxypalmitoyl-[acyl-carrier protein] hydro-lyase | R-3-hydroxypalmitoyl-acyl-carrierprotein- <=> H2O + 2-Hexadecenoyl-[acyl-carrier protein] | cytosol | 4.2.1.59, 4.2.1.58, 4.2.1.60, 4.2.1.61 | - | -
rxn07579_c0: rxn07579 | H+ + NADH + (2E)-Octadecenoyl-[acp] => NAD + Stearoyl-[acyl-carrier protein] | cytosol | 1.3.1.9 | MGYG000316505_4_33151_33915 | -
rxn07976_c0: 3-hydroxyacyl-[acyl-carrier-protein] dehydratase (n-C12:1) | (R)-3-hydroxy-cis-dodec-5-enoyl-[acyl-carrier protein] => H2O + trans-3-cis-5-dodecenoyl-[acyl-carrier protein] | cytosol | 4.2.1.59, 4.2.1.58, 4.2.1.60, 4.2.1.61 | - | -
rxn08386_c0: enoyl-[acyl-carrier-protein] reductase (NADH) (n-C12:1) | H+ + NADH + trans-3-cis-5-dodecenoyl-[acyl-carrier protein] <=> NAD + cis-dodec-5-enoyl-[acyl-carrier protein] | cytosol | 1.3.1.9 | MGYG000316505_4_33151_33915 | -
rxn07998_c0: 3-oxoacyl-[acyl-carrier-protein] synthase (n-C14:1) | H+ + Malonyl-acyl-carrierprotein- + cis-dodec-5-enoyl-[acyl-carrier protein] => CO2 + ACP + 3-oxo-cis-myristol-7-eoyl-[acyl-carrier protein] | cytosol | 2.3.1.179, 2.3.1.41 | MGYG000316505_4_27783_29009 | -
rxn07977_c0: 3-hydroxyacyl-[acyl-carrier-protein] dehydratase (n-C14:1) | (R)-3-hydroxy-cis-myristol-7-eoyl-[acyl-carrier protein] => H2O + trans-3-cis-7-myristoleoyl-[acyl-carrier protein] | cytosol | 4.2.1.59, 4.2.1.58, 4.2.1.60, 4.2.1.61 | - | -
rxn08390_c0: enoyl-[acyl-carrier-protein] reductase (NADH) (n-C14:1) | H+ + NADH + trans-3-cis-7-myristoleoyl-[acyl-carrier protein] <=> NAD + Tetradecenoyl-ACP | cytosol | 1.3.1.9 | MGYG000316505_4_33151_33915 | -
rxn08000_c0: 3-oxoacyl-[acyl-carrier-protein] synthase (n-C16:1) | H+ + Malonyl-acyl-carrierprotein- + Tetradecenoyl-ACP => CO2 + ACP + 3-oxo-cis-palm-9-eoyl-[acyl-carrier protein] | cytosol | 2.3.1.179, 2.3.1.41 | MGYG000316505_4_27783_29009 | -
rxn07978_c0: 3-hydroxyacyl-[acyl-carrier-protein] dehydratase (n-C16:1) | (R)-3-hydroxy-cis-palm-9-eoyl-[acyl-carrier protein] => H2O + trans-3-cis-9-palmitoleoyl-[acyl-carrier protein] | cytosol | 4.2.1.59, 4.2.1.58, 4.2.1.60, 4.2.1.61 | - | -
rxn08394_c0: enoyl-[acyl-carrier-protein] reductase (NADH) (n-C16:1) | H+ + NADH + trans-3-cis-9-palmitoleoyl-[acyl-carrier protein] <=> NAD + Hexadecenoyl-ACP | cytosol | 1.3.1.9 | MGYG000316505_4_33151_33915 | -
rxn08002_c0: 3-oxoacyl-[acyl-carrier-protein] synthase (n-C18:1) | H+ + Malonyl-acyl-carrierprotein- + Hexadecenoyl-ACP => CO2 + ACP + 3-oxo-cis-vacc-11-enoyl-[acyl-carrier protein] | cytosol | 2.3.1.179, 2.3.1.41 | MGYG000316505_4_27783_29009 | -
rxn07979_c0: 3-hydroxyacyl-[acyl-carrier-protein] dehydratase (n-C18:0) | R-3-Hydroxyoctadecanoyl-acyl-carrierprotein- => H2O + trans-octadec-2-enoyl-[acyl-carrier protein] | cytosol | 4.2.1.59, 4.2.1.58, 4.2.1.60, 4.2.1.61 | - | -
rxn07980_c0: 3-hydroxyacyl-[acyl-carrier-protein] dehydratase (n-C18:1) | (R)-3-hydroxy-cis-vacc-11-enoyl-[acyl-carrier protein] => H2O + trans-3-cis-11-vacceoyl-[acyl-carrier protein] | cytosol | 4.2.1.59, 4.2.1.58, 4.2.1.60, 4.2.1.61 | - | -
rxn08398_c0: enoyl-[acyl-carrier-protein] reductase (NADH) (n-C18:1) | H+ + NADH + trans-3-cis-11-vacceoyl-[acyl-carrier protein] <=> NAD + Octadecenoyl-ACP | cytosol | 1.3.1.9 | MGYG000316505_4_33151_33915 | -
rxn07997_c0: 3-oxoacyl-[acyl-carrier-protein] synthase (n-C12:1) | H+ + Malonyl-acyl-carrierprotein- + cis-dec-3-enoyl-[acyl-carrier protein] => CO2 + ACP + 3-oxo-cis-dodec-5-enoyl-[acyl-carrier protein] | cytosol | 2.3.1.179, 2.3.1.41 | MGYG000316505_4_27783_29009 | -
rxn13667_c0: b-ketoacyl synthetase (Iso-C14:0) | 12 H+ + 8 NADPH + 4 Malonyl-acyl-carrierprotein- + Iso-C6:0 ACP => 4 H2O + 4 CO2 + 8 NADP + 4 ACP + Iso-C14:0 ACP | cytosol | 2.3.1.179, 2.3.1.41 | MGYG000316505_4_27783_29009 | -
rxn13668_c0: b-ketoacyl synthetase (Iso-C15:0) | 12 H+ + 8 NADPH + 4 Malonyl-acyl-carrierprotein- + Iso-C7:0 ACP => 4 H2O + 4 CO2 + 8 NADP + 4 ACP + iso-C15:0 ACP | cytosol | 2.3.1.179, 2.3.1.41 | MGYG000316505_4_27783_29009 | -
rxn13669_c0: b-ketoacyl synthetase (C15:0) | 15 H+ + 10 NADPH + 5 Malonyl-acyl-carrierprotein- + Fatty Acid (n-C5:0 ACP) => 5 H2O + 5 CO2 + 10 NADP + 5 ACP + pentadecanoyl-ACP (n-C15:0ACP) | cytosol | 2.3.1.179, 2.3.1.41 | MGYG000316505_4_27783_29009 | -
rxn13671_c0: b-ketoacyl synthetase (Iso-C16:0) | 15 H+ + 10 NADPH + 5 Malonyl-acyl-carrierprotein- + Iso-C6:0 ACP => 5 H2O + 5 CO2 + 10 NADP + 5 ACP + Iso-C16:0 ACP | cytosol | 2.3.1.179, 2.3.1.41 | MGYG000316505_4_27783_29009 | -
rxn13673_c0: b-ketoacyl synthetase (C17:0) | 18 H+ + 12 NADPH + 6 Malonyl-acyl-carrierprotein- + Fatty Acid (n-C5:0 ACP) => 6 H2O + 6 CO2 + 12 NADP + 6 ACP + heptadecanoyl-ACP (n-C17:0ACP) | cytosol | 2.3.1.179, 2.3.1.41 | MGYG000316505_4_27783_29009 | -
rxn27984_c0: MALONYL-ACPDECARBOX-RXN | H+ + Malonyl-acyl-carrierprotein- => CO2 + Acetyl-ACP | cytosol | 2.3.1.179, 2.3.1.41 | MGYG000316505_4_27783_29009 | -
rxn05347_c0: Acyl-[acyl-carrier-protein]:malonyl-[acyl-carrier-protein] C-acyltransferase (decarboxylating) | H+ + Malonyl-acyl-carrierprotein- + Acetyl-ACP => CO2 + Acetoacetyl-ACP + ACP | cytosol | 2.3.1.179, 2.3.1.41 | MGYG000316505_1_54009_55640 or MGYG000316505_4_25116_25985 or MGYG000316505_4_27081_27743 or MGYG000316505_4_27783_29009 | -